One subsystem of KBase model GCF_000648515.1, a genome-scale metabolic model of Citrobacter freundii CFNIH1: 5 reactions and 6 genes.
The model file names no subsystems; reactions are grouped by the subsystem or pathway that their identifiers have in BiGG, VMH, KEGG or MetaCyc, so a group may be only a fragment of its pathway.

reaction | equation | compartment | EC | gene rule | PMID
(R,R)-Butane-2,3-diol:NAD+ oxidoreductase | NAD + BDOH ⇌ NADH + H+ + ACTN | cytosol | 1.1.1.4 | CFNIH1_RS25520 | -
Acetoin:NAD+ oxidoreductase | NAD + ACTN ⇌ NADH + H+ + DTYL | cytosol | 1.1.1.-, 1.1.1.304, 1.1.1.5 | CFNIH1_RS25520 | -
Butanoyl-CoA:acetate CoA-transferase | Acetate + Butyryl-CoA ⇌ Acetyl-CoA + Butyrate | cytosol | 2.8.3.8 | CFNIH1_RS22375 and CFNIH1_RS16525 and CFNIH1_RS22370 | -
(R)-Malate:NAD+ oxidoreductase (decarboxylating) | NAD + D-Malate → NADH + CO2 + Pyruvate | cytosol | 1.1.1.83 | CFNIH1_RS19525 | -
Acetoacetate:CoA ligase (AMP-forming) | ATP + CoA + Acetoacetate → PPi + AMP + H+ + Acetoacetyl-CoA | cytosol | 6.2.1.16 | CFNIH1_RS19540 | -

Subsystem: Butanoate metabolism